ecYeastGEM_LpH (SysBioChalmers/workshops): Biosynthesis of secondary metabolites (part 6 of 8)
Organism: Saccharomyces cerevisiae S288C
1125 reactions and 293 genes.

739. B-hydroxyacyl-CoA dehydratase (trans-tetradec-2-enoyl-CoA) (reversible) (No1)
   H2O [endoplasmic reticulum membrane] + trans-tetradec-2-enoyl-CoA [endoplasmic reticulum membrane] + 2.9551e-10 prot_P40857 [cytoplasm] => (S)-3-hydroxytetradecanoyl-CoA [endoplasmic reticulum membrane]
   Genes: PHS1 [YJL097W]

740. peroxisomal acyl-CoA thioesterase (16:1) (No1)
   H2O [peroxisome] + palmitoleoyl-CoA(4-) [peroxisome] + 3.1214e-06 prot_P41903 [cytoplasm] => CoA [peroxisome] + H+ [peroxisome] + palmitoleate [peroxisome]
   Genes: TES1 [YJR019C]

741. peroxisomal acyl-CoA thioesterase (18:1) (No1)
   H2O [peroxisome] + oleoyl-CoA [peroxisome] + 3.1214e-06 prot_P41903 [cytoplasm] => CoA [peroxisome] + H+ [peroxisome] + oleate [peroxisome]
   Genes: TES1 [YJR019C]

742. acyl-CoA oxidase (palmitoleoyl-CoA) (No1)
   oxygen [peroxisome] + palmitoleoyl-CoA(4-) [peroxisome] + 3.2337e-05 prot_P13711 [cytoplasm] => hydrogen peroxide [peroxisome] + trans-2,cis-9-hexadecadienoyl-CoA [peroxisome]
   Genes: POX1 [YGL205W]

743. acyl-CoA oxidase (oleoyl-CoA) (No1)
   oleoyl-CoA [peroxisome] + oxygen [peroxisome] + 3.2337e-05 prot_P13711 [cytoplasm] => hydrogen peroxide [peroxisome] + trans-2,cis-9-octadecadienoyl-CoA [peroxisome]
   Genes: POX1 [YGL205W]

744. acetyl-CoA C-acyltransferase (acetyl-CoA) (No1)
   CoA [peroxisome] + acetoacetyl-CoA [peroxisome] + 1.8769e-05 prot_P27796 [cytoplasm] => 2 acetyl-CoA [peroxisome]
   Genes: POT1 [YIL160C]

745. acetyl-CoA C-acyltransferase (butanoyl-CoA) (No1)
   CoA [peroxisome] + 3-oxohexanoyl-CoA [peroxisome] + 1.8769e-05 prot_P27796 [cytoplasm] => acetyl-CoA [peroxisome] + butanoyl-CoA [peroxisome]
   Genes: POT1 [YIL160C]

746. peroxisomal acyl-CoA thioesterase (4:0) (No1)
   H2O [peroxisome] + butanoyl-CoA [peroxisome] + 3.1214e-06 prot_P41903 [cytoplasm] => CoA [peroxisome] + H+ [peroxisome] + butyrate [peroxisome]
   Genes: TES1 [YJR019C]

747. acyl-CoA oxidase (butanoyl-CoA) (No1)
   oxygen [peroxisome] + butanoyl-CoA [peroxisome] + 3.2337e-05 prot_P13711 [cytoplasm] => hydrogen peroxide [peroxisome] + but-2-enoyl-CoA [peroxisome]
   Genes: POX1 [YGL205W]

748. acetyl-CoA C-acyltransferase (hexanoyl-CoA) (No1)
   CoA [peroxisome] + 3-oxooctanoyl-CoA [peroxisome] + 1.8769e-05 prot_P27796 [cytoplasm] => acetyl-CoA [peroxisome] + hexanoyl-CoA [peroxisome]
   Genes: POT1 [YIL160C]

749. peroxisomal acyl-CoA thioesterase (6:0) (No1)
   H2O [peroxisome] + hexanoyl-CoA [peroxisome] + 0.023148 prot_P41903 [cytoplasm] => CoA [peroxisome] + H+ [peroxisome] + hexanoate [peroxisome]
   Genes: TES1 [YJR019C]

750. acyl-CoA oxidase (hexanoyl-CoA) (No1)
   oxygen [peroxisome] + hexanoyl-CoA [peroxisome] + 3.2337e-05 prot_P13711 [cytoplasm] => hydrogen peroxide [peroxisome] + trans-hex-2-enoyl-CoA [peroxisome]
   Genes: POX1 [YGL205W]

751. acetyl-CoA C-acyltransferase (stearoyl-CoA) (No1)
   CoA [peroxisome] + 3-oxoicosanoyl-CoA [peroxisome] + 1.8769e-05 prot_P27796 [cytoplasm] => acetyl-CoA [peroxisome] + stearoyl-CoA [peroxisome]
   Genes: POT1 [YIL160C]

752. acyl-CoA oxidase (octadecanoyl-CoA) (No1)
   oxygen [peroxisome] + stearoyl-CoA [peroxisome] + 3.2337e-05 prot_P13711 [cytoplasm] => hydrogen peroxide [peroxisome] + trans-octadec-2-enoyl-CoA [peroxisome]
   Genes: POX1 [YGL205W]

753. peroxisomal acyl-CoA thioesterase (No1)
   H2O [peroxisome] + stearoyl-CoA [peroxisome] + 0.01462 prot_P41903 [cytoplasm] => CoA [peroxisome] + H+ [peroxisome] + stearate [peroxisome]
   Genes: TES1 [YJR019C]

754. acetyl-CoA C-acyltransferase (icosanoyl-CoA) (No1)
   CoA [peroxisome] + 3-oxodocosanoyl-CoA [peroxisome] + 1.8769e-05 prot_P27796 [cytoplasm] => acetyl-CoA [peroxisome] + icosanoyl-CoA [peroxisome]
   Genes: POT1 [YIL160C]

755. acyl-CoA oxidase (icosanoyl-CoA) (No1)
   oxygen [peroxisome] + icosanoyl-CoA [peroxisome] + 3.2337e-05 prot_P13711 [cytoplasm] => hydrogen peroxide [peroxisome] + trans-icos-2-enoyl-CoA [peroxisome]
   Genes: POX1 [YGL205W]

756. acetyl-CoA C-acyltransferase (docosanoyl-CoA) (No1)
   CoA [peroxisome] + 3-oxotetracosanoyl-CoA [peroxisome] + 1.8769e-05 prot_P27796 [cytoplasm] => acetyl-CoA [peroxisome] + docosanoyl-CoA [peroxisome]
   Genes: POT1 [YIL160C]

757. acyl-CoA oxidase (docosanoyl-CoA) (No1)
   oxygen [peroxisome] + docosanoyl-CoA [peroxisome] + 3.2337e-05 prot_P13711 [cytoplasm] => hydrogen peroxide [peroxisome] + trans-docos-2-enoyl-CoA [peroxisome]
   Genes: POX1 [YGL205W]

758. acetyl-CoA C-acyltransferase (cis-tetradec-7-enoyl-CoA) (No1)
   CoA [peroxisome] + 3-oxo-cis-hexadec-9-enoyl-CoA [peroxisome] + 1.8769e-05 prot_P27796 [cytoplasm] => acetyl-CoA [peroxisome] + cis-tetradec-7-enoyl-CoA [peroxisome]
   Genes: POT1 [YIL160C]

759. acyl-CoA oxidase (cis-tetradec-7-enoyl-CoA) (No1)
   oxygen [peroxisome] + cis-tetradec-7-enoyl-CoA [peroxisome] + 3.2337e-05 prot_P13711 [cytoplasm] => hydrogen peroxide [peroxisome] + trans-2,cis-7-tetradecadienoyl-CoA [peroxisome]
   Genes: POX1 [YGL205W]

760. acetyl-CoA C-acyltransferase (cis-dodec-5-enoyl-CoA) (No1)
   CoA [peroxisome] + 3-oxo-cis-tetradec-7-enoyl-CoA [peroxisome] + 1.8769e-05 prot_P27796 [cytoplasm] => acetyl-CoA [peroxisome] + cis-dodec-5-enoyl-CoA [peroxisome]
   Genes: POT1 [YIL160C]

761. acyl-CoA oxidase (cis-dodec-5-enoyl-CoA) (No1)
   oxygen [peroxisome] + cis-dodec-5-enoyl-CoA [peroxisome] + 3.2337e-05 prot_P13711 [cytoplasm] => hydrogen peroxide [peroxisome] + trans-2,cis-5-dodecadienoyl-CoA [peroxisome]
   Genes: POX1 [YGL205W]

762. acetyl-CoA C-acyltransferase (cis-dec-3-enoyl-CoA) (No1)
   CoA [peroxisome] + 3-oxo-cis-dodec-5-enoyl-CoA [peroxisome] + 1.8769e-05 prot_P27796 [cytoplasm] => acetyl-CoA [peroxisome] + cis-dec-3-enoyl-CoA [peroxisome]
   Genes: POT1 [YIL160C]

763. acetyl-CoA C-acyltransferase (cis-hexadec-7-enoyl-CoA) (No1)
   CoA [peroxisome] + 3-oxo-cis-octadec-9-enoyl-CoA [peroxisome] + 1.8769e-05 prot_P27796 [cytoplasm] => acetyl-CoA [peroxisome] + cis-hexadec-7-enoyl-CoA [peroxisome]
   Genes: POT1 [YIL160C]

764. acyl-CoA oxidase (cis-hexadec-7-enoyl-CoA) (No1)
   oxygen [peroxisome] + cis-hexadec-7-enoyl-CoA [peroxisome] + 3.2337e-05 prot_P13711 [cytoplasm] => hydrogen peroxide [peroxisome] + trans-2,cis-7-hexadecadienoyl-CoA [peroxisome]
   Genes: POX1 [YGL205W]

765. acetyl-CoA C-acyltransferase (cis-tetradec-5-enoyl-CoA) (No1)
   CoA [peroxisome] + 3-oxo-cis-hexadec-7-enoyl-CoA [peroxisome] + 1.8769e-05 prot_P27796 [cytoplasm] => acetyl-CoA [peroxisome] + cis-tetradec-5-enoyl-CoA [peroxisome]
   Genes: POT1 [YIL160C]

766. acyl-CoA oxidase (cis-tetradec-5-enoyl-CoA) (No1)
   oxygen [peroxisome] + cis-tetradec-5-enoyl-CoA [peroxisome] + 3.2337e-05 prot_P13711 [cytoplasm] => hydrogen peroxide [peroxisome] + trans-2,cis-5-tetradecadienoyl-CoA [peroxisome]
   Genes: POX1 [YGL205W]

767. acetyl-CoA C-acyltransferase (cis-dodec-3-enoyl-CoA) (No1)
   CoA [peroxisome] + 3-oxo-cis-tetradec-5-enoyl-CoA [peroxisome] + 1.8769e-05 prot_P27796 [cytoplasm] => acetyl-CoA [peroxisome] + cis-dodec-3-enoyl-CoA [peroxisome]
   Genes: POT1 [YIL160C]

768. glycerol-3-phosphate acyltransferase (16:1), ER membrane (arm)
   palmitoleoyl-CoA(4-) + glycerol 3-phosphate => pmet_r_2309  (endoplasmic reticulum membrane)
   Genes: SCT1 [YBL011W] or GPT2 [YKR067W]

769. glycerol-3-phosphate acyltransferase (16:1), ER membrane (No1)
   0.0030259 prot_P32784 [cytoplasm] + pmet_r_2309 [endoplasmic reticulum membrane] => CoA [endoplasmic reticulum membrane] + 1-acyl-sn-glycerol 3-phosphate (16:1) [endoplasmic reticulum membrane]
   Genes: SCT1 [YBL011W]

770. 1-acyl-sn-glycerol-3-phosphate acyltransferase (1-16:1, 2-16:1), ER membrane (No1)
   palmitoleoyl-CoA(4-) [endoplasmic reticulum membrane] + 1-acyl-sn-glycerol 3-phosphate (16:1) [endoplasmic reticulum membrane] + 8.2305e-06 prot_Q08548 [cytoplasm] => CoA [endoplasmic reticulum membrane] + phosphatidate (1-16:1, 2-16:1) [endoplasmic reticulum membrane]
   Genes: ALE1 [YOR175C]

771. 1-acyl-sn-glycerol-3-phosphate acyltransferase (1-16:1, 2-18:1), ER membrane (arm)
   oleoyl-CoA + 1-acyl-sn-glycerol 3-phosphate (16:1) => pmet_r_2335  (endoplasmic reticulum membrane)
   Genes: SLC1 [YDL052C] or ALE1 [YOR175C]

772. 1-acyl-sn-glycerol-3-phosphate acyltransferase (1-16:1, 2-18:1), ER membrane (No1)
   0.0037037 prot_P33333 [cytoplasm] + pmet_r_2335 [endoplasmic reticulum membrane] => CoA [endoplasmic reticulum membrane] + phosphatidate (1-16:1, 2-18:1) [endoplasmic reticulum membrane]
   Genes: SLC1 [YDL052C]

773. 1-acyl-sn-glycerol-3-phosphate acyltransferase (1-16:1, 2-18:1), ER membrane (No2)
   8.2305e-06 prot_Q08548 [cytoplasm] + pmet_r_2335 [endoplasmic reticulum membrane] => CoA [endoplasmic reticulum membrane] + phosphatidate (1-16:1, 2-18:1) [endoplasmic reticulum membrane]
   Genes: ALE1 [YOR175C]

774. glycerol-3-phosphate acyltransferase (16:1), ER membrane (No2)
   0.0030259 prot_P36148 [cytoplasm] + pmet_r_2309 [endoplasmic reticulum membrane] => CoA [endoplasmic reticulum membrane] + 1-acyl-sn-glycerol 3-phosphate (16:1) [endoplasmic reticulum membrane]
   Genes: GPT2 [YKR067W]

775. glycerol-3-phosphate acyltransferase (18:1), ER membrane (No1)
   oleoyl-CoA [endoplasmic reticulum membrane] + glycerol 3-phosphate [endoplasmic reticulum membrane] + 0.0030259 prot_P36148 [cytoplasm] => CoA [endoplasmic reticulum membrane] + 1-acyl-sn-glycerol 3-phosphate (18:1) [endoplasmic reticulum membrane]
   Genes: GPT2 [YKR067W]

776. 1-acyl-sn-glycerol-3-phosphate acyltransferase (1-18:1, 2-16:1), ER membrane (No1)
   palmitoleoyl-CoA(4-) [endoplasmic reticulum membrane] + 1-acyl-sn-glycerol 3-phosphate (18:1) [endoplasmic reticulum membrane] + 8.2305e-06 prot_Q08548 [cytoplasm] => CoA [endoplasmic reticulum membrane] + phosphatidate (1-18:1, 2-16:1) [endoplasmic reticulum membrane]
   Genes: ALE1 [YOR175C]

777. 1-acyl-sn-glycerol-3-phosphate acyltransferase (1-18:1, 2-18:1), ER membrane (arm)
   oleoyl-CoA + 1-acyl-sn-glycerol 3-phosphate (18:1) => pmet_r_2339  (endoplasmic reticulum membrane)
   Genes: SLC1 [YDL052C] or ALE1 [YOR175C]

778. 1-acyl-sn-glycerol-3-phosphate acyltransferase (1-18:1, 2-18:1), ER membrane (No1)
   0.0037037 prot_P33333 [cytoplasm] + pmet_r_2339 [endoplasmic reticulum membrane] => CoA [endoplasmic reticulum membrane] + phosphatidate (1-18:1, 2-18:1) [endoplasmic reticulum membrane]
   Genes: SLC1 [YDL052C]

779. 1-acyl-sn-glycerol-3-phosphate acyltransferase (1-18:1, 2-18:1), ER membrane (No2)
   8.2305e-06 prot_Q08548 [cytoplasm] + pmet_r_2339 [endoplasmic reticulum membrane] => CoA [endoplasmic reticulum membrane] + phosphatidate (1-18:1, 2-18:1) [endoplasmic reticulum membrane]
   Genes: ALE1 [YOR175C]

780. dihydroxyacetone phosphate acyltransferase (16:1), ER membrane (arm)
   palmitoleoyl-CoA(4-) + dihydroxyacetone phosphate => pmet_r_2313  (endoplasmic reticulum membrane)
   Genes: SCT1 [YBL011W] or GPT2 [YKR067W]

781. dihydroxyacetone phosphate acyltransferase (16:1), ER membrane (No1)
   0.0030259 prot_P32784 [cytoplasm] + pmet_r_2313 [endoplasmic reticulum membrane] => CoA [endoplasmic reticulum membrane] + acylglycerone phosphate (16:1) [endoplasmic reticulum membrane]
   Genes: SCT1 [YBL011W]

782. dihydroxyacetone phosphate acyltransferase (16:1), ER membrane (No2)
   0.0030259 prot_P36148 [cytoplasm] + pmet_r_2313 [endoplasmic reticulum membrane] => CoA [endoplasmic reticulum membrane] + acylglycerone phosphate (16:1) [endoplasmic reticulum membrane]
   Genes: GPT2 [YKR067W]

783. dihydroxyacetone phosphate acyltransferase (18:1), ER membrane (No1)
   oleoyl-CoA [endoplasmic reticulum membrane] + dihydroxyacetone phosphate [endoplasmic reticulum membrane] + 0.0030259 prot_P36148 [cytoplasm] => CoA [endoplasmic reticulum membrane] + acylglycerone phosphate (18:1) [endoplasmic reticulum membrane]
   Genes: GPT2 [YKR067W]

784. glycerol-3-phosphate acyltransferase (16:0), lipid particle (No1)
   glycerol 3-phosphate [lipid particle] + palmitoyl-CoA [lipid particle] + 0.0030259 prot_P36148 [cytoplasm] => CoA [lipid particle] + 1-acyl-sn-glycerol 3-phosphate (16:0) [lipid particle]
   Genes: GPT2 [YKR067W]

785. 1-acyl-sn-glycerol-3-phosphate acyltransferase (1-16:0, 2-18:1), lipid particle (arm)
   oleoyl-CoA + 1-acyl-sn-glycerol 3-phosphate (16:0) => pmet_r_2340  (lipid particle)
   Genes: SLC1 [YDL052C] or TGL4 [YKR089C] or TGL5 [YOR081C]

786. 1-acyl-sn-glycerol-3-phosphate acyltransferase (1-16:0, 2-18:1), lipid particle (No1)
   0.0037037 prot_P33333 [cytoplasm] + pmet_r_2340 [lipid particle] => CoA [lipid particle] + phosphatidate (1-16:0, 2-18:1) [lipid particle]
   Genes: SLC1 [YDL052C]

787. 1-acyl-sn-glycerol-3-phosphate acyltransferase (1-16:0, 2-18:1), lipid particle (No2)
   pmet_r_2340 [lipid particle] + 2.2584e-05 prot_P36165 [cytoplasm] => CoA [lipid particle] + phosphatidate (1-16:0, 2-18:1) [lipid particle]
   Genes: TGL4 [YKR089C]

788. 1-acyl-sn-glycerol-3-phosphate acyltransferase (1-16:0, 2-18:1), lipid particle (No3)
   pmet_r_2340 [lipid particle] + 2.2584e-05 prot_Q12043 [cytoplasm] => CoA [lipid particle] + phosphatidate (1-16:0, 2-18:1) [lipid particle]
   Genes: TGL5 [YOR081C]

789. glycerol-3-phosphate acyltransferase (16:1), lipid particle (No1)
   glycerol 3-phosphate [lipid particle] + palmitoleoyl-CoA(4-) [lipid particle] + 0.0030259 prot_P36148 [cytoplasm] => CoA [lipid particle] + 1-acyl-sn-glycerol 3-phosphate (16:1) [lipid particle]
   Genes: GPT2 [YKR067W]

790. 1-acyl-sn-glycerol-3-phosphate acyltransferase (1-16:1, 2-18:1), lipid particle (arm)
   oleoyl-CoA + 1-acyl-sn-glycerol 3-phosphate (16:1) => pmet_r_2341  (lipid particle)
   Genes: SLC1 [YDL052C] or TGL4 [YKR089C] or TGL5 [YOR081C]

791. 1-acyl-sn-glycerol-3-phosphate acyltransferase (1-16:1, 2-18:1), lipid particle (No1)
   0.0037037 prot_P33333 [cytoplasm] + pmet_r_2341 [lipid particle] => CoA [lipid particle] + phosphatidate (1-16:1, 2-18:1) [lipid particle]
   Genes: SLC1 [YDL052C]

792. 1-acyl-sn-glycerol-3-phosphate acyltransferase (1-16:1, 2-18:1), lipid particle (No2)
   2.2584e-05 prot_P36165 [cytoplasm] + pmet_r_2341 [lipid particle] => CoA [lipid particle] + phosphatidate (1-16:1, 2-18:1) [lipid particle]
   Genes: TGL4 [YKR089C]

793. 1-acyl-sn-glycerol-3-phosphate acyltransferase (1-16:1, 2-18:1), lipid particle (No3)
   2.2584e-05 prot_Q12043 [cytoplasm] + pmet_r_2341 [lipid particle] => CoA [lipid particle] + phosphatidate (1-16:1, 2-18:1) [lipid particle]
   Genes: TGL5 [YOR081C]

794. glycerol-3-phosphate acyltransferase (18:0), lipid particle (No1)
   glycerol 3-phosphate [lipid particle] + stearoyl-CoA [lipid particle] + 0.0030259 prot_P36148 [cytoplasm] => CoA [lipid particle] + 1-acyl-sn-glycerol 3-phosphate (18:0) [lipid particle]
   Genes: GPT2 [YKR067W]

795. 1-acyl-sn-glycerol-3-phosphate acyltransferase (1-18:0, 2-18:1), lipid particle (arm)
   oleoyl-CoA + 1-acyl-sn-glycerol 3-phosphate (18:0) => pmet_r_2342  (lipid particle)
   Genes: SLC1 [YDL052C] or TGL4 [YKR089C] or TGL5 [YOR081C]

796. 1-acyl-sn-glycerol-3-phosphate acyltransferase (1-18:0, 2-18:1), lipid particle (No1)
   0.0037037 prot_P33333 [cytoplasm] + pmet_r_2342 [lipid particle] => CoA [lipid particle] + phosphatidate (1-18:0, 2-18:1) [lipid particle]
   Genes: SLC1 [YDL052C]

797. 1-acyl-sn-glycerol-3-phosphate acyltransferase (1-18:0, 2-18:1), lipid particle (No2)
   2.2584e-05 prot_P36165 [cytoplasm] + pmet_r_2342 [lipid particle] => CoA [lipid particle] + phosphatidate (1-18:0, 2-18:1) [lipid particle]
   Genes: TGL4 [YKR089C]

798. 1-acyl-sn-glycerol-3-phosphate acyltransferase (1-18:0, 2-18:1), lipid particle (No3)
   2.2584e-05 prot_Q12043 [cytoplasm] + pmet_r_2342 [lipid particle] => CoA [lipid particle] + phosphatidate (1-18:0, 2-18:1) [lipid particle]
   Genes: TGL5 [YOR081C]

799. glycerol-3-phosphate acyltransferase (18:1), lipid particle (No1)
   glycerol 3-phosphate [lipid particle] + oleoyl-CoA [lipid particle] + 0.0030259 prot_P36148 [cytoplasm] => CoA [lipid particle] + 1-acyl-sn-glycerol 3-phosphate (18:1) [lipid particle]
   Genes: GPT2 [YKR067W]

800. 1-acyl-sn-glycerol-3-phosphate acyltransferase (1-18:1, 2-18:1), lipid particle (arm)
   oleoyl-CoA + 1-acyl-sn-glycerol 3-phosphate (18:1) => pmet_r_2343  (lipid particle)
   Genes: SLC1 [YDL052C] or TGL4 [YKR089C] or TGL5 [YOR081C]

801. 1-acyl-sn-glycerol-3-phosphate acyltransferase (1-18:1, 2-18:1), lipid particle (No1)
   0.0037037 prot_P33333 [cytoplasm] + pmet_r_2343 [lipid particle] => CoA [lipid particle] + phosphatidate (1-18:1, 2-18:1) [lipid particle]
   Genes: SLC1 [YDL052C]

802. 1-acyl-sn-glycerol-3-phosphate acyltransferase (1-18:1, 2-18:1), lipid particle (No2)
   2.2584e-05 prot_P36165 [cytoplasm] + pmet_r_2343 [lipid particle] => CoA [lipid particle] + phosphatidate (1-18:1, 2-18:1) [lipid particle]
   Genes: TGL4 [YKR089C]

803. 1-acyl-sn-glycerol-3-phosphate acyltransferase (1-18:1, 2-18:1), lipid particle (No3)
   2.2584e-05 prot_Q12043 [cytoplasm] + pmet_r_2343 [lipid particle] => CoA [lipid particle] + phosphatidate (1-18:1, 2-18:1) [lipid particle]
   Genes: TGL5 [YOR081C]

804. dihydroxyacetone phosphate acyltransferase (16:0), lipid particle (No1)
   dihydroxyacetone phosphate [lipid particle] + palmitoyl-CoA [lipid particle] + 0.0030259 prot_P36148 [cytoplasm] => CoA [lipid particle] + acylglycerone phosphate (16:0) [lipid particle]
   Genes: GPT2 [YKR067W]

805. dihydroxyacetone phosphate acyltransferase (16:1), lipid particle (No1)
   dihydroxyacetone phosphate [lipid particle] + palmitoleoyl-CoA(4-) [lipid particle] + 0.0030259 prot_P36148 [cytoplasm] => CoA [lipid particle] + acylglycerone phosphate (16:1) [lipid particle]
   Genes: GPT2 [YKR067W]

806. dihydroxyacetone phosphate acyltransferase (18:0), lipid particle (No1)
   dihydroxyacetone phosphate [lipid particle] + stearoyl-CoA [lipid particle] + 0.0030259 prot_P36148 [cytoplasm] => CoA [lipid particle] + acylglycerone phosphate (18:0) [lipid particle]
   Genes: GPT2 [YKR067W]

807. dihydroxyacetone phosphate acyltransferase (18:1), lipid particle (No1)
   dihydroxyacetone phosphate [lipid particle] + oleoyl-CoA [lipid particle] + 0.0030259 prot_P36148 [cytoplasm] => CoA [lipid particle] + acylglycerone phosphate (18:1) [lipid particle]
   Genes: GPT2 [YKR067W]

808. PS decarboxylase (1-16:0, 2-16:1), mitochondrial membrane (No1)
   H+ [mitochondrial membrane] + phosphatidyl-L-serine (1-16:0, 2-16:1) [mitochondrial membrane] + 0.0052083 prot_P39006 [cytoplasm] => CO2 [mitochondrial membrane] + phosphatidylethanolamine (1-16:0, 2-16:1) [mitochondrial membrane]
   Genes: PSD1 [YNL169C]

809. PS decarboxylase (1-16:1, 2-16:1), mitochondrial membrane (No1)
   H+ [mitochondrial membrane] + phosphatidyl-L-serine (1-16:1, 2-16:1) [mitochondrial membrane] + 0.0052083 prot_P39006 [cytoplasm] => CO2 [mitochondrial membrane] + phosphatidylethanolamine (1-16:1, 2-16:1) [mitochondrial membrane]
   Genes: PSD1 [YNL169C]

810. PS decarboxylase (1-18:0, 2-16:1), mitochondrial membrane (No1)
   H+ [mitochondrial membrane] + phosphatidyl-L-serine (1-18:0, 2-16:1) [mitochondrial membrane] + 0.0052083 prot_P39006 [cytoplasm] => CO2 [mitochondrial membrane] + phosphatidylethanolamine (1-18:0, 2-16:1) [mitochondrial membrane]
   Genes: PSD1 [YNL169C]

811. PS decarboxylase (1-18:1, 2-16:1), mitochondrial membrane (No1)
   H+ [mitochondrial membrane] + phosphatidyl-L-serine (1-18:1, 2-16:1) [mitochondrial membrane] + 0.0052083 prot_P39006 [cytoplasm] => CO2 [mitochondrial membrane] + phosphatidylethanolamine (1-18:1, 2-16:1) [mitochondrial membrane]
   Genes: PSD1 [YNL169C]

812. PS decarboxylase (1-16:0, 2-18:1), mitochondrial membrane (No1)
   H+ [mitochondrial membrane] + phosphatidyl-L-serine (1-16:0, 2-18:1) [mitochondrial membrane] + 0.0052083 prot_P39006 [cytoplasm] => CO2 [mitochondrial membrane] + phosphatidylethanolamine (1-16:0, 2-18:1) [mitochondrial membrane]
   Genes: PSD1 [YNL169C]

813. PS decarboxylase (1-16:1, 2-18:1), mitochondrial membrane (No1)
   H+ [mitochondrial membrane] + phosphatidyl-L-serine (1-16:1, 2-18:1) [mitochondrial membrane] + 0.0052083 prot_P39006 [cytoplasm] => CO2 [mitochondrial membrane] + phosphatidylethanolamine (1-16:1, 2-18:1) [mitochondrial membrane]
   Genes: PSD1 [YNL169C]

814. PS decarboxylase (1-18:0, 2-18:1), mitochondrial membrane (No1)
   H+ [mitochondrial membrane] + phosphatidyl-L-serine (1-18:0, 2-18:1) [mitochondrial membrane] + 0.0052083 prot_P39006 [cytoplasm] => CO2 [mitochondrial membrane] + phosphatidylethanolamine (1-18:0, 2-18:1) [mitochondrial membrane]
   Genes: PSD1 [YNL169C]

815. PS decarboxylase (1-18:1, 2-18:1), mitochondrial membrane (No1)
   H+ [mitochondrial membrane] + phosphatidyl-L-serine (1-18:1, 2-18:1) [mitochondrial membrane] + 0.0052083 prot_P39006 [cytoplasm] => CO2 [mitochondrial membrane] + phosphatidylethanolamine (1-18:1, 2-18:1) [mitochondrial membrane]
   Genes: PSD1 [YNL169C]

816. PS decarboxylase (1-16:0, 2-16:1), Golgi membrane (No1)
   phosphatidyl-L-serine (1-16:0, 2-16:1) [Golgi membrane] + H+ [Golgi membrane] + 0.0052083 prot_P53037 [cytoplasm] => CO2 [Golgi membrane] + phosphatidylethanolamine (1-16:0, 2-16:1) [Golgi membrane]
   Genes: PSD2 [YGR170W]

817. PS decarboxylase (1-16:1, 2-16:1), Golgi membrane (No1)
   H+ [Golgi membrane] + phosphatidyl-L-serine (1-16:1, 2-16:1) [Golgi membrane] + 0.0052083 prot_P53037 [cytoplasm] => CO2 [Golgi membrane] + phosphatidylethanolamine (1-16:1, 2-16:1) [Golgi membrane]
   Genes: PSD2 [YGR170W]

818. PS decarboxylase (1-18:0, 2-16:1), Golgi membrane (No1)
   H+ [Golgi membrane] + phosphatidyl-L-serine (1-18:0, 2-16:1) [Golgi membrane] + 0.0052083 prot_P53037 [cytoplasm] => CO2 [Golgi membrane] + phosphatidylethanolamine (1-18:0, 2-16:1) [Golgi membrane]
   Genes: PSD2 [YGR170W]

819. PS decarboxylase (1-18:1, 2-16:1), Golgi membrane (No1)
   H+ [Golgi membrane] + phosphatidyl-L-serine (1-18:1, 2-16:1) [Golgi membrane] + 0.0052083 prot_P53037 [cytoplasm] => CO2 [Golgi membrane] + phosphatidylethanolamine (1-18:1, 2-16:1) [Golgi membrane]
   Genes: PSD2 [YGR170W]

820. PS decarboxylase (1-16:0, 2-18:1), Golgi membrane (No1)
   H+ [Golgi membrane] + phosphatidyl-L-serine (1-16:0, 2-18:1) [Golgi membrane] + 0.0052083 prot_P53037 [cytoplasm] => CO2 [Golgi membrane] + phosphatidylethanolamine (1-16:0, 2-18:1) [Golgi membrane]
   Genes: PSD2 [YGR170W]

821. PS decarboxylase (1-16:1, 2-18:1), Golgi membrane (No1)
   H+ [Golgi membrane] + phosphatidyl-L-serine (1-16:1, 2-18:1) [Golgi membrane] + 0.0052083 prot_P53037 [cytoplasm] => CO2 [Golgi membrane] + phosphatidylethanolamine (1-16:1, 2-18:1) [Golgi membrane]
   Genes: PSD2 [YGR170W]

822. PS decarboxylase (1-18:0, 2-18:1), Golgi membrane (No1)
   H+ [Golgi membrane] + phosphatidyl-L-serine (1-18:0, 2-18:1) [Golgi membrane] + 0.0052083 prot_P53037 [cytoplasm] => CO2 [Golgi membrane] + phosphatidylethanolamine (1-18:0, 2-18:1) [Golgi membrane]
   Genes: PSD2 [YGR170W]

823. PS decarboxylase (1-18:1, 2-18:1), Golgi membrane (No1)
   H+ [Golgi membrane] + phosphatidyl-L-serine (1-18:1, 2-18:1) [Golgi membrane] + 0.0052083 prot_P53037 [cytoplasm] => CO2 [Golgi membrane] + phosphatidylethanolamine (1-18:1, 2-18:1) [Golgi membrane]
   Genes: PSD2 [YGR170W]

824. PS decarboxylase (1-16:0, 2-16:1), vacuolar membrane (No1)
   phosphatidyl-L-serine (1-16:0, 2-16:1) [vacuolar membrane] + H+ [vacuolar membrane] + 0.0052083 prot_P53037 [cytoplasm] => CO2 [vacuolar membrane] + phosphatidylethanolamine (1-16:0, 2-16:1) [vacuolar membrane]
   Genes: PSD2 [YGR170W]

825. PS decarboxylase (1-16:1, 2-16:1), vacuolar membrane (No1)
   H+ [vacuolar membrane] + phosphatidyl-L-serine (1-16:1, 2-16:1) [vacuolar membrane] + 0.0052083 prot_P53037 [cytoplasm] => CO2 [vacuolar membrane] + phosphatidylethanolamine (1-16:1, 2-16:1) [vacuolar membrane]
   Genes: PSD2 [YGR170W]

826. PS decarboxylase (1-18:0, 2-16:1), vacuolar membrane (No1)
   H+ [vacuolar membrane] + phosphatidyl-L-serine (1-18:0, 2-16:1) [vacuolar membrane] + 0.0052083 prot_P53037 [cytoplasm] => CO2 [vacuolar membrane] + phosphatidylethanolamine (1-18:0, 2-16:1) [vacuolar membrane]
   Genes: PSD2 [YGR170W]

827. PS decarboxylase (1-18:1, 2-16:1), vacuolar membrane (No1)
   H+ [vacuolar membrane] + phosphatidyl-L-serine (1-18:1, 2-16:1) [vacuolar membrane] + 0.0052083 prot_P53037 [cytoplasm] => CO2 [vacuolar membrane] + phosphatidylethanolamine (1-18:1, 2-16:1) [vacuolar membrane]
   Genes: PSD2 [YGR170W]

828. PS decarboxylase (1-16:0, 2-18:1), vacuolar membrane (No1)
   H+ [vacuolar membrane] + phosphatidyl-L-serine (1-16:0, 2-18:1) [vacuolar membrane] + 0.0052083 prot_P53037 [cytoplasm] => CO2 [vacuolar membrane] + phosphatidylethanolamine (1-16:0, 2-18:1) [vacuolar membrane]
   Genes: PSD2 [YGR170W]

829. PS decarboxylase (1-16:1, 2-18:1), vacuolar membrane (No1)
   H+ [vacuolar membrane] + phosphatidyl-L-serine (1-16:1, 2-18:1) [vacuolar membrane] + 0.0052083 prot_P53037 [cytoplasm] => CO2 [vacuolar membrane] + phosphatidylethanolamine (1-16:1, 2-18:1) [vacuolar membrane]
   Genes: PSD2 [YGR170W]

830. PS decarboxylase (1-18:0, 2-18:1), vacuolar membrane (No1)
   H+ [vacuolar membrane] + phosphatidyl-L-serine (1-18:0, 2-18:1) [vacuolar membrane] + 0.0052083 prot_P53037 [cytoplasm] => CO2 [vacuolar membrane] + phosphatidylethanolamine (1-18:0, 2-18:1) [vacuolar membrane]
   Genes: PSD2 [YGR170W]

831. PS decarboxylase (1-18:1, 2-18:1), vacuolar membrane (No1)
   H+ [vacuolar membrane] + phosphatidyl-L-serine (1-18:1, 2-18:1) [vacuolar membrane] + 0.0052083 prot_P53037 [cytoplasm] => CO2 [vacuolar membrane] + phosphatidylethanolamine (1-18:1, 2-18:1) [vacuolar membrane]
   Genes: PSD2 [YGR170W]

832. PC phospholipase D (1-16:0, 2-16:1), cell envelope (No1)
   phosphatidylcholine (1-16:0, 2-16:1) [cell envelope] + H2O [cell envelope] + 0.00029869 prot_P36126 [cytoplasm] => choline [cell envelope] + H+ [cell envelope] + phosphatidate (1-16:0, 2-16:1) [cell envelope]
   Genes: SPO14 [YKR031C]

833. PC phospholipase D (1-16:1, 2-16:1), cell envelope (No1)
   H2O [cell envelope] + phosphatidylcholine (1-16:1, 2-16:1) [cell envelope] + 0.00029869 prot_P36126 [cytoplasm] => choline [cell envelope] + H+ [cell envelope] + phosphatidate (1-16:1, 2-16:1) [cell envelope]
   Genes: SPO14 [YKR031C]

834. PC phospholipase D (1-18:0, 2-16:1), cell envelope (No1)
   H2O [cell envelope] + phosphatidylcholine (1-18:0, 2-16:1) [cell envelope] + 0.00029869 prot_P36126 [cytoplasm] => choline [cell envelope] + H+ [cell envelope] + phosphatidate (1-18:0, 2-16:1) [cell envelope]
   Genes: SPO14 [YKR031C]

835. PC phospholipase D (1-18:1, 2-16:1), cell envelope (No1)
   H2O [cell envelope] + phosphatidylcholine (1-18:1, 2-16:1) [cell envelope] + 0.00029869 prot_P36126 [cytoplasm] => choline [cell envelope] + H+ [cell envelope] + phosphatidate (1-18:1, 2-16:1) [cell envelope]
   Genes: SPO14 [YKR031C]

836. PC phospholipase D (1-16:0, 2-18:1), cell envelope (No1)
   H2O [cell envelope] + phosphatidylcholine (1-16:0, 2-18:1) [cell envelope] + 0.00029869 prot_P36126 [cytoplasm] => choline [cell envelope] + H+ [cell envelope] + phosphatidate (1-16:0, 2-18:1) [cell envelope]
   Genes: SPO14 [YKR031C]

837. PC phospholipase D (1-16:1, 2-18:1), cell envelope (No1)
   H2O [cell envelope] + phosphatidylcholine (1-16:1, 2-18:1) [cell envelope] + 0.00029869 prot_P36126 [cytoplasm] => choline [cell envelope] + H+ [cell envelope] + phosphatidate (1-16:1, 2-18:1) [cell envelope]
   Genes: SPO14 [YKR031C]

838. PC phospholipase D (1-18:0, 2-18:1), cell envelope (No1)
   H2O [cell envelope] + phosphatidylcholine (1-18:0, 2-18:1) [cell envelope] + 0.00029869 prot_P36126 [cytoplasm] => choline [cell envelope] + H+ [cell envelope] + phosphatidate (1-18:0, 2-18:1) [cell envelope]
   Genes: SPO14 [YKR031C]

839. PC phospholipase D (1-18:1, 2-18:1), cell envelope (No1)
   H2O [cell envelope] + phosphatidylcholine (1-18:1, 2-18:1) [cell envelope] + 0.00029869 prot_P36126 [cytoplasm] => choline [cell envelope] + H+ [cell envelope] + phosphatidate (1-18:1, 2-18:1) [cell envelope]
   Genes: SPO14 [YKR031C]

840. DGPP phosphatase (1-16:0, 2-16:1), vacuolar membrane (No1)
   H2O [vacuolar membrane] + 1,2-diacylglycerol 3-diphosphate (1-16:0, 2-16:1) [vacuolar membrane] + 2.8735e-06 prot_Q05521 [cytoplasm] => phosphatidate (1-16:0, 2-16:1) [vacuolar membrane] + phosphate [vacuolar membrane] + H+ [vacuolar membrane]
   Genes: DPP1 [YDR284C]

841. PA phosphatase (1-16:0, 2-16:1), vacuolar membrane (No1)
   phosphatidate (1-16:0, 2-16:1) [vacuolar membrane] + H2O [vacuolar membrane] + 2.8735e-06 prot_Q05521 [cytoplasm] => phosphate [vacuolar membrane] + diglyceride (1-16:0, 2-16:1) [vacuolar membrane]
   Genes: DPP1 [YDR284C]

842. DGPP phosphatase (1-16:1, 2-16:1), vacuolar membrane (No1)
   H2O [vacuolar membrane] + 1,2-diacylglycerol 3-diphosphate (1-16:1, 2-16:1) [vacuolar membrane] + 2.8735e-06 prot_Q05521 [cytoplasm] => phosphate [vacuolar membrane] + phosphatidate (1-16:1, 2-16:1) [vacuolar membrane] + H+ [vacuolar membrane]
   Genes: DPP1 [YDR284C]

843. PA phosphatase (1-16:1, 2-16:1), vacuolar membrane (No1)
   H2O [vacuolar membrane] + phosphatidate (1-16:1, 2-16:1) [vacuolar membrane] + 2.8735e-06 prot_Q05521 [cytoplasm] => phosphate [vacuolar membrane] + diglyceride (1-16:1, 2-16:1) [vacuolar membrane]
   Genes: DPP1 [YDR284C]

844. DGPP phosphatase (1-18:0, 2-16:1), vacuolar membrane (No1)
   H2O [vacuolar membrane] + 1,2-diacylglycerol 3-diphosphate (1-18:0, 2-16:1) [vacuolar membrane] + 2.8735e-06 prot_Q05521 [cytoplasm] => phosphate [vacuolar membrane] + phosphatidate (1-18:0, 2-16:1) [vacuolar membrane] + H+ [vacuolar membrane]
   Genes: DPP1 [YDR284C]

845. PA phosphatase (1-18:0, 2-16:1), vacuolar membrane (No1)
   H2O [vacuolar membrane] + phosphatidate (1-18:0, 2-16:1) [vacuolar membrane] + 2.8735e-06 prot_Q05521 [cytoplasm] => phosphate [vacuolar membrane] + diglyceride (1-18:0, 2-16:1) [vacuolar membrane]
   Genes: DPP1 [YDR284C]

846. DGPP phosphatase (1-18:1, 2-16:1), vacuolar membrane (No1)
   H2O [vacuolar membrane] + 1,2-diacylglycerol 3-diphosphate (1-18:1, 2-16:1) [vacuolar membrane] + 2.8735e-06 prot_Q05521 [cytoplasm] => phosphate [vacuolar membrane] + phosphatidate (1-18:1, 2-16:1) [vacuolar membrane] + H+ [vacuolar membrane]
   Genes: DPP1 [YDR284C]

847. PA phosphatase (1-18:1, 2-16:1), vacuolar membrane (No1)
   H2O [vacuolar membrane] + phosphatidate (1-18:1, 2-16:1) [vacuolar membrane] + 2.8735e-06 prot_Q05521 [cytoplasm] => phosphate [vacuolar membrane] + diglyceride (1-18:1, 2-16:1) [vacuolar membrane]
   Genes: DPP1 [YDR284C]

848. DGPP phosphatase (1-16:0, 2-18:1), vacuolar membrane (No1)
   H2O [vacuolar membrane] + 1,2-diacylglycerol 3-diphosphate (1-16:0, 2-18:1) [vacuolar membrane] + 2.8735e-06 prot_Q05521 [cytoplasm] => phosphate [vacuolar membrane] + phosphatidate (1-16:0, 2-18:1) [vacuolar membrane] + H+ [vacuolar membrane]
   Genes: DPP1 [YDR284C]

849. PA phosphatase (1-16:0, 2-18:1), vacuolar membrane (No1)
   H2O [vacuolar membrane] + phosphatidate (1-16:0, 2-18:1) [vacuolar membrane] + 2.8735e-06 prot_Q05521 [cytoplasm] => phosphate [vacuolar membrane] + diglyceride (1-16:0, 2-18:1) [vacuolar membrane]
   Genes: DPP1 [YDR284C]

850. DGPP phosphatase (1-16:1, 2-18:1), vacuolar membrane (No1)
   H2O [vacuolar membrane] + 1,2-diacylglycerol 3-diphosphate (1-16:1, 2-18:1) [vacuolar membrane] + 2.8735e-06 prot_Q05521 [cytoplasm] => phosphate [vacuolar membrane] + phosphatidate (1-16:1, 2-18:1) [vacuolar membrane] + H+ [vacuolar membrane]
   Genes: DPP1 [YDR284C]

851. PA phosphatase (1-16:1, 2-18:1), vacuolar membrane (No1)
   H2O [vacuolar membrane] + phosphatidate (1-16:1, 2-18:1) [vacuolar membrane] + 2.8735e-06 prot_Q05521 [cytoplasm] => phosphate [vacuolar membrane] + diglyceride (1-16:1, 2-18:1) [vacuolar membrane]
   Genes: DPP1 [YDR284C]

852. DGPP phosphatase (1-18:0, 2-18:1), vacuolar membrane (No1)
   H2O [vacuolar membrane] + 1,2-diacylglycerol 3-diphosphate (1-18:0, 2-18:1) [vacuolar membrane] + 2.8735e-06 prot_Q05521 [cytoplasm] => phosphate [vacuolar membrane] + phosphatidate (1-18:0, 2-18:1) [vacuolar membrane] + H+ [vacuolar membrane]
   Genes: DPP1 [YDR284C]

853. PA phosphatase (1-18:0, 2-18:1), vacuolar membrane (No1)
   H2O [vacuolar membrane] + phosphatidate (1-18:0, 2-18:1) [vacuolar membrane] + 2.8735e-06 prot_Q05521 [cytoplasm] => phosphate [vacuolar membrane] + diglyceride (1-18:0, 2-18:1) [vacuolar membrane]
   Genes: DPP1 [YDR284C]

854. DGPP phosphatase (1-18:1, 2-18:1), vacuolar membrane (No1)
   H2O [vacuolar membrane] + 1,2-diacylglycerol 3-diphosphate (1-18:1, 2-18:1) [vacuolar membrane] + 2.8735e-06 prot_Q05521 [cytoplasm] => phosphate [vacuolar membrane] + phosphatidate (1-18:1, 2-18:1) [vacuolar membrane] + H+ [vacuolar membrane]
   Genes: DPP1 [YDR284C]

855. PA phosphatase (1-18:1, 2-18:1), vacuolar membrane (No1)
   H2O [vacuolar membrane] + phosphatidate (1-18:1, 2-18:1) [vacuolar membrane] + 2.8735e-06 prot_Q05521 [cytoplasm] => phosphate [vacuolar membrane] + diglyceride (1-18:1, 2-18:1) [vacuolar membrane]
   Genes: DPP1 [YDR284C]

856. lysoPA phosphatase (16:0), vacuolar membrane (No1)
   H2O [vacuolar membrane] + 1-acyl-sn-glycerol 3-phosphate (16:0) [vacuolar membrane] + 2.8735e-06 prot_Q05521 [cytoplasm] => phosphate [vacuolar membrane] + 1-monoglyceride (16:0) [vacuolar membrane]
   Genes: DPP1 [YDR284C]

857. lysoPA phosphatase (16:1), vacuolar membrane (No1)
   H2O [vacuolar membrane] + 1-acyl-sn-glycerol 3-phosphate (16:1) [vacuolar membrane] + 2.8735e-06 prot_Q05521 [cytoplasm] => phosphate [vacuolar membrane] + 1-monoglyceride (16:1) [vacuolar membrane]
   Genes: DPP1 [YDR284C]